One subsystem of 47715.587 (emmamglass/ProbioticsAndWomensHealth), a genome-scale metabolic model of Lacticaseibacillus rhamnosus: 3 reactions and 2 genes.
The model file names no subsystems; reactions are grouped by the subsystem or pathway that their identifiers have in BiGG, VMH, KEGG or MetaCyc, so a group may be only a fragment of its pathway.
Identifiers like dex:HWD60_13890 are KEGG genes, often of other species, which seem to stand in for this genome's matching genes.

- 3-Hydroxypropanoyl-CoA ⇌ Acrylyl-CoA + H2O in the cytosol. 3-Hydroxypropionyl-CoA hydro-lyase (EC 4.2.1.116, 4.2.1.17), encoded by dex:HWD60_13890.
- NAD + CoA + 3-Oxopropanoate ⇌ NADH + CO2 + Acetyl-CoA in the cytosol. 3-Oxopropanoate:NAD+ oxidoreductase (decarboxylating, (EC 1.2.1.18, 1.2.1.27), encoded by lrh:LGG_00262.
- NADP + CoA + 3-Oxopropanoate ⇌ NADPH + CO2 + Acetyl-CoA in the cytosol. 3-Oxopropanoate:NADP+ oxidoreductase (decarboxylating, (EC 1.2.1.18), encoded by lrh:LGG_00262.

Subsystem: beta-Alanine metabolism